Cardiolipin Biosynthesis CL(18:2(9Z,12Z)/16:0/18:1(9Z)/22:5(4Z,7Z,10Z,13Z,16Z)) (SMP0216892)

Organism: Homo sapiens
Category: Metabolite Pathway / Metabolic

Description:
Cardiolipin (CL) is an important component of the inner mitochondrial membrane where it constitutes about 20% of the total lipid composition. It is essential for the optimal function of numerous enzymes that are involved in mitochondrial energy metabolism (Wikipedia). Cardiolipin biosynthesis occurs mainly in the mitochondria, but there also exists an alternative synthesis route for CDP-diacylglycerol that takes place in the endoplasmic reticulum. This second route may supplement this pathway. All membrane-localized enzymes are coloured dark green in the image. First, dihydroxyacetone phosphate (or glycerone phosphate) from glycolysis is used by the cytosolic enzyme glycerol-3-phosphate dehydrogenase [NAD(+)] to synthesize sn-glycerol 3-phosphate. Second, the mitochondrial outer membrane enzyme glycerol-3-phosphate acyltransferase esterifies an acyl-group to the sn-1 position of sn-glycerol 3-phosphate to form 1-acyl-sn-glycerol 3-phosphate (lysophosphatidic acid or LPA). Third, the enzyme 1-acyl-sn-glycerol-3-phosphate acyltransferase converts LPA into phosphatidic acid (PA or 1,2-diacyl-sn-glycerol 3-phosphate) by esterifying an acyl-group to the sn-2 position of the glycerol backbone. PA is then transferred to the inner mitochondrial membrane to continue cardiolipin synthesis. Fourth, magnesium-dependent phosphatidate cytidylyltransferase catalyzes the conversion of PA into CDP-diacylglycerol. Fifth, CDP-diacylglycerol--glycerol-3-phosphate 3-phosphatidyltransferase synthesizes phosphatidylglycerophosphate (PGP). Sixth, phosphatidylglycerophosphatase and protein-tyrosine phosphatase dephosphorylates PGP to form phosphatidylglycerol (PG). Last, cardiolipin synthase catalyzes the synthesis of cardiolipin by transferring a phosphatidyl group from a second CDP-diacylglycerol to PG. It requires a divalent metal cation cofactor.

References:
PMID 16678169, PMID 21173190, PMID 22409430, PMID 18238778, PMID 24549054, PMID 7772607, PMID 14702039, PMID 17974005